A KEGG organism pathway
Organism: Bordetella flabilis (Prokaryotes > Bacteria > Betaproteobacteria > Bordetella) (part 7 of 8)
Projected from a reference pathway through KEGG orthologs, so not all of it need apply to this organism.

[Further reactions]
D-Serine <=> Pyruvate. D-Serine <=> Pyruvate + Ammonia (R00221, EC 4.3.1.18). Catalysed by D-serine dehydratase: BAU07_20480.
L-Serine <=> Dehydroalanine. L-Serine <=> Dehydroalanine + H2O (R00590, EC 4.3.1.17). Catalysed by L-serine dehydratase: BAU07_08875, BAU07_25305.
L-Serine <=> 5,10-Methylenetetrahydromethanopterin. L-Serine + 5,6,7,8-Tetrahydromethanopterin <=> 5,10-Methylenetetrahydromethanopterin + Glycine + H2O (R09099, EC 2.1.2.1). Catalysed by glycine hydroxymethyltransferase: glyA.
D-Glycerate <=> 2-Hydroxy-3-oxopropanoate. D-Glycerate + NAD+ <=> 2-Hydroxy-3-oxopropanoate + NADH + H+ (R01745, EC 1.1.1.60). Catalysed by 2-hydroxy-3-oxopropionate reductase: BAU07_01080.
D-Glycerate <=> 2-Hydroxy-3-oxopropanoate. D-Glycerate + NADP+ <=> 2-Hydroxy-3-oxopropanoate + NADPH + H+ (R01747, EC 1.1.1.60). Catalysed by 2-hydroxy-3-oxopropionate reductase: BAU07_01080.
N-Acetyl-D-glucosamine <=> N-Acetyl-alpha-D-glucosamine 1-phosphate. N-Acetyl-D-glucosamine + ATP <=> N-Acetyl-alpha-D-glucosamine 1-phosphate + ADP (R08968, EC 2.7.1.162, 2.7.1.-). Catalysed by N-acetylmuramate 1-kinase: BAU07_20350.
Chitobiose <=> N-Acetyl-D-glucosamine. Chitobiose + H2O <=> 2 N-Acetyl-D-glucosamine (R00022, EC 3.2.1.52). Catalysed by beta-N-acetylhexosaminidase: BAU07_17715.
Uroporphyrinogen I <=> Coproporphyrinogen I. Uroporphyrinogen I <=> Coproporphyrinogen I + 4 CO2 (R04972, EC 4.1.1.37). Catalysed by uroporphyrinogen decarboxylase: BAU07_23805.
Heme <=> Heme O. Heme + H2O + trans,trans-Farnesyl diphosphate <=> Heme O + Diphosphate (R07411, EC 2.5.1.141). Catalysed by heme o synthase: BAU07_00880.
Heme O <=> Heme A. Heme O + H2O + 2 Acceptor <=> Heme A + 2 Reduced acceptor (R07412, EC 1.17.99.9). Catalysed by heme a synthase: BAU07_00875.
Hydroxyproline <=> L-1-Pyrroline-3-hydroxy-5-carboxylate. Hydroxyproline + NAD+ <=> L-1-Pyrroline-3-hydroxy-5-carboxylate + NADH + H+ (R03291, EC 1.5.1.2). Catalysed by pyrroline-5-carboxylate reductase: BAU07_11670.
Hydroxyproline <=> L-1-Pyrroline-3-hydroxy-5-carboxylate. Hydroxyproline + NADP+ <=> L-1-Pyrroline-3-hydroxy-5-carboxylate + NADPH + H+ (R03293, EC 1.5.1.2). Catalysed by pyrroline-5-carboxylate reductase: BAU07_11670.
L-Proline <=> D-Proline (R01255, EC 5.1.1.4). Catalysed by proline racemase: BAU07_12195.
alpha-D-Ribose 1-phosphate <=> D-Ribose 5-phosphate (R01057, EC 5.4.2.2). Catalysed by phosphomannomutase / phosphoglucomutase: BAU07_02705, BAU07_18555.
UMP <=> UTP. UTP + H2O <=> UMP + Diphosphate (R00662, EC 3.6.1.-). Catalysed by nucleoside triphosphate pyrophosphatase: BAU07_09350.
UMP <=> Uridine. UMP + H2O <=> Uridine + Orthophosphate (R00963, EC 3.1.3.5). Catalysed by 5'-nucleotidase: BAU07_01775; 5'/3'-nucleotidase: BAU07_11295.
UMP <=> Uracil. UMP + Diphosphate <=> Uracil + 5-Phospho-alpha-D-ribose 1-diphosphate (R00966, EC 2.4.2.9). Catalysed by uracil phosphoribosyltransferase: BAU07_21585.
Thiamin diphosphate <=> Thiamin monophosphate. Thiamin diphosphate + H2O <=> Thiamin monophosphate + Orthophosphate (R00615, EC 3.6.1.-). Catalysed by ribosome biogenesis GTPase / thiamine phosphate phosphatase: BAU07_08430.
Thiamin diphosphate <=> Thiamin triphosphate. Thiamin diphosphate + ADP <=> Thiamin triphosphate + AMP (R11319, EC 2.7.4.3). Catalysed by adenylate kinase: BAU07_09815.
1-Phosphatidyl-D-myo-inositol <=> Inositol 1-phosphate. 1-Phosphatidyl-D-myo-inositol + H2O <=> Inositol 1-phosphate + 1,2-Diacyl-sn-glycerol (R03332, EC 3.1.4.3). Catalysed by phospholipase C: BAU07_10540, BAU07_13555.
Inositol 1-phosphate <=> myo-Inositol. Inositol 1-phosphate + H2O <=> myo-Inositol + Orthophosphate (R01185, EC 3.1.3.25). Catalysed by myo-inositol-1(or 4)-monophosphatase: BAU07_06100, BAU07_19270.
Menaquinone <=> Menaquinol. Menaquinone + H+ + NADH <=> Menaquinol + NAD+ (R02964, EC 1.6.5.2). Catalysed by NAD(P)H dehydrogenase (quinone): BAU07_10675; NAD(P)H dehydrogenase (quinone): BAU07_05300.
2-Polyprenyl-6-methoxyphenol <=> 2-Polyprenyl-6-methoxy-1,4-benzoquinone. 2-Polyprenyl-6-methoxyphenol + Oxygen <=> 2-Polyprenyl-6-methoxy-1,4-benzoquinone + H2O (R08773, EC 1.14.13.-). Catalysed by 2-octaprenyl-6-methoxyphenol hydroxylase: BAU07_20925.
2-Polyprenyl-6-methoxy-1,4-benzoquinone <=> 2-Polyprenyl-3-methyl-6-methoxy-1,4-benzoquinone. 2-Polyprenyl-6-methoxy-1,4-benzoquinone + S-Adenosyl-L-methionine <=> 2-Polyprenyl-3-methyl-6-methoxy-1,4-benzoquinone + S-Adenosyl-L-homocysteine (R08774). Catalysed by demethylmenaquinone methyltransferase / 2-methoxy-6-polyprenyl-1,4-benzoquinol methylase: BAU07_23630.
2-Polyprenyl-3-methyl-6-methoxy-1,4-benzoquinone <=> 2-Polyprenyl-3-methyl-5-hydroxy-6-methoxy-1,4-benzoquinone. 2-Polyprenyl-3-methyl-6-methoxy-1,4-benzoquinone + Reduced acceptor + Oxygen <=> 2-Polyprenyl-3-methyl-5-hydroxy-6-methoxy-1,4-benzoquinone + Acceptor + H2O (R08775, EC 1.14.13.-). Catalysed by 3-demethoxyubiquinol 3-hydroxylase: BAU07_02690.
Links Ubiquinol and Ubiquinone. 2 Ubiquinol + Oxygen + 4 H+ <=> 2 Ubiquinone + 2 H2O + 4 H+ (R11325, EC 7.1.1.7). Catalysed by cytochrome bd ubiquinol oxidase subunit I: BAU07_07055, BAU07_20995; cytochrome bd ubiquinol oxidase subunit II: BAU07_07050, BAU07_20990.
Links Ubiquinol and Ubiquinone. 2 Ubiquinol + Oxygen + 8 H+ <=> 2 Ubiquinone + 2 H2O + 8 H+ (R11335, EC 7.1.1.3). Catalysed by cytochrome o ubiquinol oxidase subunit II: BAU07_07140; cytochrome o ubiquinol oxidase subunit I: BAU07_07135.
meso-2,6-Diaminoheptanedioate <=> UDP-N-acetylmuramoyl-L-alanyl-gamma-D-glutamyl-meso-2,6-diaminopimelate. ATP + UDP-N-acetylmuramoyl-L-alanyl-D-glutamate + meso-2,6-Diaminoheptanedioate <=> ADP + Orthophosphate + UDP-N-acetylmuramoyl-L-alanyl-gamma-D-glutamyl-meso-2,6-diaminopimelate (R02788, EC 6.3.2.13). Catalysed by MurE/MurF fusion protein: BAU07_05960.
UDP-N-acetylmuramoyl-L-alanyl-gamma-D-glutamyl-meso-2,6-diaminopimelate <=> UDP-N-acetylmuramoyl-L-alanyl-D-glutamyl-6-carboxy-L-lysyl-D-alanyl-D-alanine. ATP + UDP-N-acetylmuramoyl-L-alanyl-gamma-D-glutamyl-meso-2,6-diaminopimelate + D-Alanyl-D-alanine <=> ADP + Orthophosphate + UDP-N-acetylmuramoyl-L-alanyl-D-glutamyl-6-carboxy-L-lysyl-D-alanyl-D-alanine (R04617, EC 6.3.2.10). Catalysed by MurE/MurF fusion protein: BAU07_05960.
UDP-N-acetylmuramoyl-L-alanyl-D-glutamyl-6-carboxy-L-lysyl-D-alanyl-D-alanine <=> Undecaprenyl-diphospho-N-acetylmuramoyl-L-alanyl-D-glutamyl-meso-2,6-diaminopimeloyl-D-alanyl-D-alanine. UDP-N-acetylmuramoyl-L-alanyl-D-glutamyl-6-carboxy-L-lysyl-D-alanyl-D-alanine + di-trans,poly-cis-Undecaprenyl phosphate <=> UMP + Undecaprenyl-diphospho-N-acetylmuramoyl-L-alanyl-D-glutamyl-meso-2,6-diaminopimeloyl-D-alanyl-D-alanine (R05630, EC 2.7.8.13). Catalysed by phospho-N-acetylmuramoyl-pentapeptide-transferase: BAU07_05965.
Undecaprenyl-diphospho-N-acetylmuramoyl-L-alanyl-D-glutamyl-meso-2,6-diaminopimeloyl-D-alanyl-D-alanine <=> Undecaprenyl-diphospho-N-acetylmuramoyl-(N-acetylglucosamine)-L-alanyl-D-glutamyl-meso-2,6-diaminopimeloyl-D-alanyl-D-alanine. Undecaprenyl-diphospho-N-acetylmuramoyl-L-alanyl-D-glutamyl-meso-2,6-diaminopimeloyl-D-alanyl-D-alanine + UDP-N-acetyl-alpha-D-glucosamine <=> Undecaprenyl-diphospho-N-acetylmuramoyl-(N-acetylglucosamine)-L-alanyl-D-glutamyl-meso-2,6-diaminopimeloyl-D-alanyl-D-alanine + UDP (R05032, EC 2.4.1.227). Catalysed by UDP-N-acetylglucosamine--N-acetylmuramyl-(pentapeptide) pyrophosphoryl-undecaprenol N-acetylglucosamine transferase: BAU07_05980.
UDP-glucose <=> alpha,alpha'-Trehalose 6-phosphate. UDP-glucose + alpha-D-Glucose 6-phosphate <=> UDP + alpha,alpha'-Trehalose 6-phosphate (R02737, EC 2.4.1.15). Catalysed by trehalose 6-phosphate synthase: BAU07_17640.
alpha,alpha'-Trehalose 6-phosphate <=> alpha,alpha-Trehalose. alpha,alpha'-Trehalose 6-phosphate + H2O <=> alpha,alpha-Trehalose + Orthophosphate (R02778, EC 3.1.3.12). Catalysed by trehalose 6-phosphate phosphatase: BAU07_17645.
Cellobiose <=> D-Glucose. Cellobiose + H2O <=> 2 D-Glucose (R00306, EC 3.2.1.21). Catalysed by beta-glucosidase: BAU07_17585.
Cellodextrin <=> Cellobiose. Cellodextrin + (n-2) H2O <=> (n-2) D-Glucose + Cellobiose (R02887, EC 3.2.1.21). Catalysed by beta-glucosidase: BAU07_17585.
beta-D-Glucoside <=> D-Glucose. beta-D-Glucoside + H2O <=> D-Glucose + ROH (R03527, EC 3.2.1.21). Catalysed by beta-glucosidase: BAU07_17585.
D-Glucuronolactone <=> D-Glucarate. D-Glucuronolactone + NAD+ + 2 H2O <=> D-Glucarate + NADH + H+ (R02957, EC 1.2.1.3). Catalysed by aldehyde dehydrogenase (NAD+): BAU07_00300.
5-Dehydro-4-deoxy-D-glucarate <=> 2,5-Dioxopentanoate. 5-Dehydro-4-deoxy-D-glucarate <=> 2,5-Dioxopentanoate + H2O + CO2 (R02279, EC 4.2.1.41). Catalysed by 5-dehydro-4-deoxyglucarate dehydratase: BAU07_08535.
2,5-Dioxopentanoate <=> 2-Oxoglutarate. 2,5-Dioxopentanoate + NAD+ + H2O <=> 2-Oxoglutarate + NADH + H+ (R11768, EC 1.2.1.-). Catalysed by alpha-ketoglutaric semialdehyde dehydrogenase: BAU07_22145.
5-Dehydro-4-deoxy-D-glucarate <=> 2-Hydroxy-3-oxopropanoate. 5-Dehydro-4-deoxy-D-glucarate <=> Pyruvate + 2-Hydroxy-3-oxopropanoate (R02754, EC 4.1.2.20). Catalysed by 2-dehydro-3-deoxyglucarate aldolase: BAU07_09790.
2-Dehydro-3-deoxy-L-arabinonate <=> 2,5-Dioxopentanoate. 2-Dehydro-3-deoxy-L-arabinonate <=> 2,5-Dioxopentanoate + H2O (R02278, EC 4.2.1.43). Catalysed by 2-keto-3-deoxy-L-arabinonate dehydratase: BAU07_05105.
Indole-3-acetaldehyde <=> Indole-3-acetate. Indole-3-acetaldehyde + NAD+ + H2O <=> Indole-3-acetate + NADH + H+ (R02678, EC 1.2.1.3). Catalysed by aldehyde dehydrogenase (NAD+): BAU07_00300.
(Indol-3-yl)acetamide <=> Indole-3-acetate. (Indol-3-yl)acetamide + H2O <=> Indole-3-acetate + Ammonia (R03096, EC 3.5.1.4, 3.5.1.-). Catalysed by amidase: BAU07_04970, BAU07_20370, BAU07_20490, BAU07_22165; indoleacetamide hydrolase: BAU07_03580, BAU07_22415.
Benzoyl-CoA <=> Benzoate. ATP + Benzoate + CoA <=> AMP + Diphosphate + Benzoyl-CoA (R01422, EC 6.2.1.25). Catalysed by benzoate-CoA ligase: BAU07_21260.
Phenylacetyl-CoA <=> Phenylacetic acid. Phenylacetyl-CoA + H2O <=> Phenylacetic acid + CoA (R09840, EC 3.1.2.-). Catalysed by acyl-CoA thioesterase: BAU07_08485.
3-Oxoadipyl-CoA <=> 3-Oxoadipate. Succinyl-CoA + 3-Oxoadipate <=> Succinate + 3-Oxoadipyl-CoA (R02990, EC 2.8.3.6). Catalysed by 3-oxoadipate CoA-transferase, alpha subunit: BAU07_01740, BAU07_11785, BAU07_14495; 3-oxoadipate CoA-transferase, beta subunit: BAU07_01735, BAU07_11790, BAU07_14490.
3-Oxoadipate <=> 2-Maleylacetate. 3-Oxoadipate + NAD+ <=> 2-Maleylacetate + NADH + H+ (R02988, EC 1.3.1.32). Catalysed by maleylacetate reductase: BAU07_13495.
3-Oxoadipate <=> 2-Maleylacetate. 3-Oxoadipate + NADP+ <=> 2-Maleylacetate + NADPH + H+ (R02989, EC 1.3.1.32). Catalysed by maleylacetate reductase: BAU07_13495.
3-Hydroxyanthranilate <=> Cinnavalininate. 2 3-Hydroxyanthranilate + 4 Oxygen <=> Cinnavalininate + 2 Superoxide + 2 Hydrogen peroxide + 2 H+ (R02670, EC 1.11.1.6). Catalysed by catalase: BAU07_01305, BAU07_10650.
Nicotinate D-ribonucleotide <=> Nicotinate. Nicotinate D-ribonucleotide + Diphosphate + ADP + Orthophosphate <=> Nicotinate + 5-Phospho-alpha-D-ribose 1-diphosphate + ATP + H2O + H+ (R01724, EC 6.3.4.21). Catalysed by nicotinate phosphoribosyltransferase: BAU07_18355.
Nicotinate D-ribonucleotide <=> Deamino-NAD+. Deamino-NAD+ + H2O <=> AMP + Nicotinate D-ribonucleotide (R03004, EC 3.6.1.22). Catalysed by NAD+ diphosphatase: BAU07_01510.
Nicotinate D-ribonucleotide <=> Nicotinate D-ribonucleoside. Nicotinate D-ribonucleotide + H2O <=> Nicotinate D-ribonucleoside + Orthophosphate (R03346, EC 3.1.3.5). Catalysed by 5'-nucleotidase: BAU07_01775; 5'/3'-nucleotidase: BAU07_11295.
NAD+ <=> NADP+. ATP + NAD+ <=> ADP + NADP+ (R00104, EC 2.7.1.23). Catalysed by NAD+ kinase: ppnK (BAU07_20430).
NAD+ <=> NADP+. NADPH + NAD+ + H+ <=> NADP+ + NADH + H+ (R13176, EC 7.1.1.1). Catalysed by proton-translocating NAD(P)+ transhydrogenase subunit alpha: BAU07_09500, BAU07_09505; proton-translocating NAD(P)+ transhydrogenase subunit beta: BAU07_09495.
dGDP <=> dGTP. dGTP + Pyruvate <=> dGDP + Phosphoenolpyruvate (R01858, EC 2.7.1.40). Catalysed by pyruvate kinase: BAU07_20325.
dGDP <=> dGMP. ATP + dGMP <=> ADP + dGDP (R02090, EC 2.7.4.8). Catalysed by guanylate kinase: BAU07_11740.
dCDP <=> dCMP. ATP + dCMP <=> ADP + dCDP (R01665, EC 2.7.4.25). Catalysed by CMP/dCMP kinase: BAU07_08300.
Links Enzyme N6-(lipoyl)lysine + 4-Methyl-2-oxopentanoate and [Dihydrolipoyllysine-residue (2-methylpropanoyl)transferase] S-(3-methylbutanoyl)dihydrolipoyllysine. 4-Methyl-2-oxopentanoate + Enzyme N6-(lipoyl)lysine <=> [Dihydrolipoyllysine-residue (2-methylpropanoyl)transferase] S-(3-methylbutanoyl)dihydrolipoyllysine + CO2 (R01702, EC 1.2.4.4). Catalysed by 2-oxoisovalerate dehydrogenase E1 component: BAU07_10875.
L-Alanine <=> D-Alanine (R00401, EC 5.1.1.1). Catalysed by alanine racemase: BAU07_09055.
Formate <=> CO2. Formate + NAD+ <=> H+ + CO2 + NADH (R00519, EC 1.17.1.9). Catalysed by formate dehydrogenase major subunit: BAU07_21970; formate dehydrogenase iron-sulfur subunit: BAU07_21965; formate dehydrogenase subunit delta: BAU07_21980; formate dehydrogenase subunit gamma: BAU07_21960.
4-Guanidinobutanamide <=> 4-Guanidinobutanoate. 4-Guanidinobutanamide + H2O <=> 4-Guanidinobutanoate + Ammonia (R03180, EC 3.5.1.4). Catalysed by amidase: BAU07_04970, BAU07_20370, BAU07_20490, BAU07_22165.
D-Arginine <=> 5-Guanidino-2-oxopentanoate. D-Arginine + 2-Oxo acid <=> 5-Guanidino-2-oxopentanoate + D-Amino acid (R02924, EC 2.6.1.21). Catalysed by D-alanine transaminase: BAU07_24770.
L-Arginine <=> Octopine. Octopine + H2O + Acceptor <=> L-Arginine + Pyruvate + Reduced acceptor (R12707). Catalysed by octopine oxidase subunit A: BAU07_12275, BAU07_19680; octopine oxidase subunit B: BAU07_12285, BAU07_19690.
Indole <=> L-Tryptophan. L-Serine + Indole <=> L-Tryptophan + H2O (R00674, EC 4.2.1.20). Catalysed by tryptophan synthase alpha chain: BAU07_18325; tryptophan synthase beta chain: BAU07_18330.
Pyridoxal phosphate <=> Pyridoxamine phosphate. Pyridoxamine phosphate + H2O + Oxygen <=> Pyridoxal phosphate + Ammonia + Hydrogen peroxide (R00277, EC 1.4.3.5). Catalysed by pyridoxamine 5'-phosphate oxidase: BAU07_21120.
D-Gluconic acid <=> D-Glucono-1,5-lactone. D-Glucono-1,5-lactone + H2O <=> D-Gluconic acid (R01519, EC 3.1.1.17). Catalysed by gluconolactonase: BAU07_00205, BAU07_08700, BAU07_10785, BAU07_13530, BAU07_19600, BAU07_20700, BAU07_22260.
D-Glucono-1,5-lactone <=> beta-D-Glucose. beta-D-Glucose + NAD+ <=> D-Glucono-1,5-lactone + NADH + H+ (R01520, EC 1.1.1.47). Catalysed by glucose 1-dehydrogenase: BAU07_25140.
D-Glucono-1,5-lactone <=> beta-D-Glucose. beta-D-Glucose + NADP+ <=> D-Glucono-1,5-lactone + NADPH + H+ (R01521, EC 1.1.1.47). Catalysed by glucose 1-dehydrogenase: BAU07_25140.
D-Gluconic acid <=> 6-Phospho-D-gluconate. ATP + D-Gluconic acid <=> ADP + 6-Phospho-D-gluconate (R01737, EC 2.7.1.12). Catalysed by gluconokinase: BAU07_07435.
Tryptamine <=> Indole-3-acetaldehyde. Tryptamine + H2O + Oxygen <=> Indole-3-acetaldehyde + Ammonia + Hydrogen peroxide (R02173, EC 1.4.3.4). Catalysed by monoamine oxidase: BAU07_09140.
dTTP <=> dTMP. dTTP + H2O <=> dTMP + Diphosphate (R11323, EC 3.6.1.-). Catalysed by nucleoside triphosphate pyrophosphatase: BAU07_09350.
Thymidine <=> dTMP. dTMP + H2O <=> Thymidine + Orthophosphate (R01569, EC 3.1.3.5). Catalysed by 5'-nucleotidase: BAU07_01775; 5'/3'-nucleotidase: BAU07_11295.
7,8-Diaminononanoate <=> 8-Amino-7-(carboxyamino)nonanoate. 7,8-Diaminononanoate + CO2 <=> 8-Amino-7-(carboxyamino)nonanoate (R12933, EC 6.3.3.3). Catalysed by dethiobiotin synthetase: BAU07_21740.
3-Hydroxypimeloyl-CoA <=> 3-Oxopimeloyl-CoA. 3-Hydroxypimeloyl-CoA + NAD+ <=> 3-Oxopimeloyl-CoA + NADH + H+ (R05305, EC 1.1.1.35). Catalysed by 3-hydroxyacyl-CoA dehydrogenase: BAU07_24935.
3-Oxopimeloyl-CoA <=> Glutaryl-CoA. 3-Oxopimeloyl-CoA + CoA <=> Glutaryl-CoA + Acetyl-CoA (R05586, EC 2.3.1.16). Catalysed by acetyl-CoA acyltransferase: BAU07_24930.
Biotin <=> Biotinyl-5'-AMP. ATP + Biotin <=> Diphosphate + Biotinyl-5'-AMP (R01074, EC 6.3.4.15). Catalysed by BirA family transcriptional regulator, biotin operon repressor / biotin---[acetyl-CoA-carboxylase] ligase: BAU07_24815.
Biotinyl-5'-AMP <=> Holo-[carboxylase]. Biotinyl-5'-AMP + Apo-[carboxylase] <=> AMP + Holo-[carboxylase] (R05145, EC 6.3.4.15). Catalysed by BirA family transcriptional regulator, biotin operon repressor / biotin---[acetyl-CoA-carboxylase] ligase: BAU07_24815.
Urea <=> HCO3-. Urea + 2 H2O <=> HCO3- + 2 Ammonia (R13420, EC 3.5.1.5). Catalysed by urease subunit alpha: BAU07_08830; urease subunit beta: BAU07_08835; urease subunit gamma: BAU07_08845.
HCO3- <=> CO2. HCO3- + H+ <=> CO2 + H2O (R10092, EC 4.2.1.1). Catalysed by carbonic anhydrase: BAU07_14835; carbonic anhydrase: BAU07_17940.
alpha-Maltose 1-phosphate <=> Amylose. alpha-Maltose 1-phosphate + Amylose(n) <=> Orthophosphate + Amylose(n+2) (R09994, EC 2.4.99.16). Catalysed by starch synthase (maltosyl-transferring): BAU07_11100.
Starch <=> Dextrin. Starch <=> Dextrin + Maltose (R02112, EC 3.2.1.1). Catalysed by maltose alpha-D-glucosyltransferase / alpha-amylase: BAU07_11095.
Maltodextrin <=> Maltose. Maltodextrin + H2O <=> Maltose (R11262, EC 3.2.1.1). Catalysed by maltose alpha-D-glucosyltransferase / alpha-amylase: BAU07_11095.
Maltose <=> alpha,alpha-Trehalose (R01557, EC 5.4.99.16). Catalysed by maltose alpha-D-glucosyltransferase / alpha-amylase: BAU07_11095.
Maltose <=> D-Glucose. Amylose + n D-Glucose <=> n Maltose (R05196, EC 2.4.1.25). Catalysed by 4-alpha-glucanotransferase: BAU07_11075.
Tetrahydrobiopterin <=> 7,8-Dihydrobiopterin. Tetrahydrobiopterin + NADP+ <=> 7,8-Dihydrobiopterin + NADPH + H+ (R11765, EC 1.5.1.3). Catalysed by dihydrofolate reductase: BAU07_02675.
O-Acetyl-L-serine <=> S-Sulfo-L-cysteine. O-Acetyl-L-serine + Thiosulfate <=> S-Sulfo-L-cysteine + Acetate (R03132, EC 2.5.1.144). Catalysed by S-sulfo-L-cysteine synthase (O-acetyl-L-serine-dependent): BAU07_08340.
Naringenin <=> Naringenin 7-O-beta-D-glucoside. Naringenin 7-O-beta-D-glucoside + H2O <=> Naringenin + beta-D-Glucose (R13081, EC 3.2.1.21). Catalysed by beta-glucosidase: BAU07_17585.
Tyramine <=> 4-Hydroxyphenylacetaldehyde. Tyramine + H2O + Oxygen <=> 4-Hydroxyphenylacetaldehyde + Ammonia + Hydrogen peroxide (R02382, EC 1.4.3.4). Catalysed by monoamine oxidase: BAU07_09140.
(S)-3-Sulfolactate <=> 3-Sulfopyruvate. (S)-3-Sulfolactate + NAD+ <=> 3-Sulfopyruvate + NADH + H+ (R05693, EC 1.1.1.310). Catalysed by (S)-sulfolactate dehydrogenase: BAU07_08200.
(2R)-3-Sulfolactate <=> 3-Sulfopyruvate. (2R)-3-Sulfolactate + NADP+ <=> 3-Sulfopyruvate + NADPH + H+ (R07137, EC 1.1.1.338). Catalysed by (2R)-3-sulfolactate dehydrogenase (NADP+): BAU07_08195.
(2R)-3-Sulfolactate <=> Pyruvate. (2R)-3-Sulfolactate <=> Pyruvate + HSO3- (R07633, EC 4.4.1.24). Catalysed by (2R)-sulfolactate sulfo-lyase subunit alpha: BAU07_08215; (2R)-sulfolactate sulfo-lyase subunit beta: BAU07_08210.
Ectoine <=> 5-Hydroxyectoine. Ectoine + 2-Oxoglutarate + Oxygen <=> 5-Hydroxyectoine + Succinate + CO2 (R08050, EC 1.14.11.55). Catalysed by ectoine hydroxylase: BAU07_17490.
(S)-4-Hydroxymandelonitrile <=> Dhurrin. Dhurrin + H2O <=> (S)-4-Hydroxymandelonitrile + beta-D-Glucose (R10035, EC 3.2.1.21). Catalysed by beta-glucosidase: BAU07_17585.
Galactosylceramide <=> Sulfatide. Sulfatide + H2O <=> Galactosylceramide + Sulfate (R04856, EC 3.1.6.1). Catalysed by arylsulfatase: BAU07_01885, BAU07_02840.
Reduced FMN <=> Prenylated FMNH2. Dimethylallyl phosphate + Reduced FMN <=> Prenylated FMNH2 + Orthophosphate (R11225, EC 2.5.1.129). Catalysed by flavin prenyltransferase: BAU07_23920.
2-Hydroxyhepta-2,4-dienedioate <=> 2,4-Dihydroxyhept-2-enedioate. 2-Hydroxyhepta-2,4-dienedioate + H2O <=> 2,4-Dihydroxyhept-2-enedioate (R06897, EC 4.2.1.-). Catalysed by 2-oxo-hept-3-ene-1,7-dioate hydratase: BAU07_04460.
2-Oxohept-3-enedioate <=> 2,4-Dihydroxyhept-2-enedioate. 2-Oxohept-3-enedioate + H2O <=> 2,4-Dihydroxyhept-2-enedioate (R04132, EC 4.2.1.-). Catalysed by 2-oxo-hept-3-ene-1,7-dioate hydratase: BAU07_04460.
S-(Hydroxymethyl)glutathione <=> S-Formylglutathione. S-(Hydroxymethyl)glutathione + NAD+ <=> S-Formylglutathione + NADH + H+ (R06983, EC 1.1.1.284). Catalysed by S-(hydroxymethyl)glutathione dehydrogenase / alcohol dehydrogenase: BAU07_00780.
S-Formylglutathione <=> Formate. S-Formylglutathione + H2O <=> Formate + Glutathione (R00527, EC 3.1.2.12). Catalysed by S-formylglutathione hydrolase: BAU07_00785.
D-Galacturonate <=> D-Galactaro-1,5-lactone. D-Galacturonate + NAD+ <=> D-Galactaro-1,5-lactone + NADH + H+ (R10841, EC 1.1.1.203). Catalysed by uronate dehydrogenase: BAU07_02745, BAU07_10795, BAU07_13525.
D-Galactaro-1,5-lactone <=> D-Galactaro-1,4-lactone (R10846, EC 5.4.1.4). Catalysed by D-galactarolactone isomerase: BAU07_22085.
D-Galactaro-1,4-lactone <=> 5-Dehydro-4-deoxy-D-glucarate (R10847, EC 5.5.1.27). Catalysed by D-galactarolactone cycloisomerase: BAU07_12100, BAU07_12145.
Methyl acetate <=> Acetate. Methyl acetate + H2O <=> Acetate + Methanol (R10705, EC 3.1.1.114). Catalysed by methyl acetate hydrolase: BAU07_03065.
Molybdoenzyme molybdenum cofactor <=> Guanylyl molybdenum cofactor. Molybdoenzyme molybdenum cofactor + GTP <=> Guanylyl molybdenum cofactor + Diphosphate (R11581, EC 2.7.7.77). Catalysed by molybdenum cofactor guanylyltransferase: BAU07_21945.
Molybdoenzyme molybdenum cofactor <=> Cytidylyl molybdenum cofactor. Molybdoenzyme molybdenum cofactor + CTP <=> Cytidylyl molybdenum cofactor + Diphosphate (R11582, EC 2.7.7.76). Catalysed by molybdenum cofactor cytidylyltransferase: BAU07_16525.
Dopamine <=> 3,4-Dihydroxyphenylacetaldehyde. Dopamine + H2O + Oxygen <=> 3,4-Dihydroxyphenylacetaldehyde + Ammonia + Hydrogen peroxide (R04300, EC 1.4.3.4). Catalysed by monoamine oxidase: BAU07_09140.
3-Methoxytyramine <=> 3-Methoxy-4-hydroxyphenylacetaldehyde. 3-Methoxytyramine + H2O + Oxygen <=> 3-Methoxy-4-hydroxyphenylacetaldehyde + Hydrogen peroxide + Ammonia (R04890, EC 1.4.3.4). Catalysed by monoamine oxidase: BAU07_09140.
5-Oxoproline <=> L-Glutamate. ATP + 5-Oxoproline + 2 H2O <=> ADP + Orthophosphate + L-Glutamate (R00251, EC 3.5.2.9). Catalysed by 5-oxoprolinase (ATP-hydrolysing): BAU07_11710; 5-oxoprolinase (ATP-hydrolysing) subunit A: BAU07_23670.
Propanoate <=> Propanoyl-CoA. ATP + Propanoate + CoA <=> AMP + Diphosphate + Propanoyl-CoA (R00925, EC 6.2.1.1, 6.2.1.17). Catalysed by acetyl-CoA synthetase: BAU07_17935, BAU07_18090; propionyl-CoA synthetase: BAU07_18125.
Propanoate <=> Propanoyl phosphate. ATP + Propanoate <=> ADP + Propanoyl phosphate (R01353, EC 2.7.2.1). Catalysed by acetate kinase: BAU07_07065.
myo-Inositol 4-phosphate <=> myo-Inositol. myo-Inositol 4-phosphate + H2O <=> myo-Inositol + Orthophosphate (R01186, EC 3.1.3.25). Catalysed by myo-inositol-1(or 4)-monophosphatase: BAU07_06100, BAU07_19270.
Glycerone <=> Glycerol. Glycerol + NAD+ <=> Glycerone + NADH + H+ (R01034, EC 1.1.1.6). Catalysed by glycerol dehydrogenase: BAU07_10940.
4-Aminobutyraldehyde <=> 4-Aminobutanoate. 4-Aminobutyraldehyde + NADP+ + H2O <=> 4-Aminobutanoate + NADPH + H+ (R01986, EC 1.2.1.3). Catalysed by aldehyde dehydrogenase (NAD+): BAU07_00300.
4-Aminobutyraldehyde <=> 4-Aminobutanoate. 4-Aminobutyraldehyde + NAD+ + H2O <=> 4-Aminobutanoate + NADH + H+ (R02549, EC 1.2.1.3). Catalysed by aldehyde dehydrogenase (NAD+): BAU07_00300.
L-Noradrenaline <=> 3,4-Dihydroxymandelaldehyde. L-Noradrenaline + H2O + Oxygen <=> 3,4-Dihydroxymandelaldehyde + Ammonia + Hydrogen peroxide (R02532, EC 1.4.3.4). Catalysed by monoamine oxidase: BAU07_09140.
3,4-Dihydroxymandelaldehyde <=> L-Adrenaline. L-Adrenaline + H2O + Oxygen <=> 3,4-Dihydroxymandelaldehyde + Methylamine + Hydrogen peroxide (R02919, EC 1.4.3.4). Catalysed by monoamine oxidase: BAU07_09140.
L-Metanephrine <=> 3-Methoxy-4-hydroxyphenylglycolaldehyde. L-Metanephrine + H2O + Oxygen <=> 3-Methoxy-4-hydroxyphenylglycolaldehyde + Hydrogen peroxide + Methylamine (R04894, EC 1.4.3.4). Catalysed by monoamine oxidase: BAU07_09140.
3,4-Dihydroxymandelaldehyde <=> 3,4-Dihydroxyphenylethyleneglycol. 3,4-Dihydroxyphenylethyleneglycol + NAD+ <=> 3,4-Dihydroxymandelaldehyde + NADH + H+ (R04880, EC 1.1.1.1). Catalysed by S-(hydroxymethyl)glutathione dehydrogenase / alcohol dehydrogenase: BAU07_00780.
L-Normetanephrine <=> 3-Methoxy-4-hydroxyphenylglycolaldehyde. L-Normetanephrine + H2O + Oxygen <=> 3-Methoxy-4-hydroxyphenylglycolaldehyde + Ammonia + Hydrogen peroxide (R04893, EC 1.4.3.4). Catalysed by monoamine oxidase: BAU07_09140.
Creatinine <=> N-Methylhydantoin. Creatinine + H2O <=> N-Methylhydantoin + Ammonia (R02922, EC 3.5.4.21). Catalysed by cytosine/creatinine deaminase: BAU07_12920.
N-Methylhydantoin <=> N-Carbamoylsarcosine. ATP + N-Methylhydantoin + 2 H2O <=> ADP + Orthophosphate + N-Carbamoylsarcosine (R03187, EC 3.5.2.14). Catalysed by N-methylhydantoinase A: BAU07_01415, BAU07_03650, BAU07_03730, BAU07_12240; N-methylhydantoinase B: BAU07_01420, BAU07_03645, BAU07_03725, BAU07_12235.
L-Glutamate 5-semialdehyde <=> L-Glutamate. L-Glutamate 5-semialdehyde + NAD+ + H2O <=> L-Glutamate + NADH + H+ (R00245, EC 1.2.1.88). Catalysed by RHH-type transcriptional regulator, proline utilization regulon repressor / proline dehydrogenase / delta 1-pyrroline-5-carboxylate dehydrogenase: putA.
Parapyruvate <=> Pyruvate. Parapyruvate <=> 2 Pyruvate (R00008, EC 4.1.3.17). Catalysed by 4-hydroxy-4-methyl-2-oxoglutarate aldolase: BAU07_23555.
UDP-L-arabinose <=> UDP-L-arabinofuranose (R09009, EC 5.4.99.9). Catalysed by UDP-galactopyranose mutase: BAU07_07475.
sn-Glycerol 3-phosphate <=> Glycerone phosphate. sn-Glycerol 3-phosphate + NAD+ <=> Glycerone phosphate + NADH + H+ (R00842, EC 1.1.1.94). Catalysed by glycerol-3-phosphate dehydrogenase (NAD(P)+): BAU07_24185.
sn-Glycerol 3-phosphate <=> Glycerone phosphate. sn-Glycerol 3-phosphate + NADP+ <=> Glycerone phosphate + NADPH + H+ (R00844, EC 1.1.1.94). Catalysed by glycerol-3-phosphate dehydrogenase (NAD(P)+): BAU07_24185.
sn-Glycerol 3-phosphate <=> Glycerol. ATP + Glycerol <=> ADP + sn-Glycerol 3-phosphate (R00847, EC 2.7.1.30). Catalysed by glycerol kinase: BAU07_23090.
sn-Glycerol 3-phosphate <=> Glycerone phosphate. sn-Glycerol 3-phosphate + FAD <=> Glycerone phosphate + FADH2 (R00848, EC 1.1.5.3). Catalysed by glycerol-3-phosphate dehydrogenase: BAU07_15895.
sn-Glycerol 3-phosphate <=> 1-Acyl-sn-glycerol 3-phosphate. Acyl phosphate + sn-Glycerol 3-phosphate <=> 1-Acyl-sn-glycerol 3-phosphate + Orthophosphate (R12241, EC 2.3.1.275). Catalysed by acyl phosphate:glycerol-3-phosphate acyltransferase: BAU07_11290.
1,2-Diacyl-sn-glycerol <=> Phosphatidate. ATP + 1,2-Diacyl-sn-glycerol <=> ADP + Phosphatidate (R02240, EC 2.7.1.107). Catalysed by diacylglycerol kinase (ATP): BAU07_02965.
Pectate <=> 4-(4-Deoxy-alpha-D-gluc-4-enuronosyl)-D-galacturonate. Pectate <=> 4-(4-Deoxy-alpha-D-gluc-4-enuronosyl)-D-galacturonate + Pectate (R02361, EC 4.2.2.2). Catalysed by pectate lyase: BAU07_03335.
CDP-diacylglycerol <=> Phosphatidylglycerophosphate. CDP-diacylglycerol + sn-Glycerol 3-phosphate <=> CMP + Phosphatidylglycerophosphate (R01801, EC 2.7.8.5). Catalysed by CDP-diacylglycerol---glycerol-3-phosphate 3-phosphatidyltransferase: BAU07_17705.
Phosphatidylglycerophosphate <=> Phosphatidylglycerol. Phosphatidylglycerophosphate + H2O <=> Phosphatidylglycerol + Orthophosphate (R02029, EC 3.1.3.27). Catalysed by phosphatidylglycerophosphatase A: BAU07_02945.
Cardiolipin <=> Phosphatidylglycerol. 2 Phosphatidylglycerol <=> Cardiolipin + Glycerol (R07390, EC 2.7.8.-). Catalysed by cardiolipin synthase A/B: BAU07_09580, BAU07_18035, BAU07_19495, BAU07_24940.
D-Glucose 6-phosphate <=> D-Fructose 6-phosphate (R00771, EC 5.3.1.9). Catalysed by transaldolase / glucose-6-phosphate isomerase: BAU07_05550.
D-Ornithine <=> 5-Amino-2-oxopentanoic acid. D-Ornithine + 2-Oxo acid <=> 5-Amino-2-oxopentanoic acid + D-Amino acid (R02459, EC 2.6.1.21). Catalysed by D-alanine transaminase: BAU07_24770.
Glutathione <=> Cys-Gly. Glutathione + H2O <=> Cys-Gly + L-Glutamate (R00494, EC 3.4.19.13). Catalysed by gamma-glutamyltranspeptidase / glutathione hydrolase: BAU07_04535, BAU07_05815, BAU07_07550, BAU07_11350, BAU07_12940, BAU07_14375, BAU07_14775, BAU07_25310.
Cys-Gly <=> Glycine + L-Cysteine. Cys-Gly + H2O <=> L-Cysteine + Glycine (R00899, EC 3.4.11.1, 3.4.11.2). Catalysed by leucyl aminopeptidase: BAU07_18155; aminopeptidase N: BAU07_09445.
Glutathione <=> (5-L-Glutamyl)-L-amino acid. Glutathione + L-Amino acid <=> Cys-Gly + (5-L-Glutamyl)-L-amino acid (R01262, EC 2.3.2.2). Catalysed by gamma-glutamyltranspeptidase / glutathione hydrolase: BAU07_04535, BAU07_05815, BAU07_07550, BAU07_11350, BAU07_12940, BAU07_14375, BAU07_14775, BAU07_25310.
Glutathione <=> R-S-Glutathione. RX + Glutathione <=> Halide + R-S-Glutathione (R03522, EC 2.5.1.18). Catalysed by glutathione S-transferase: BAU07_02520, BAU07_04530, BAU07_07845, BAU07_07920, BAU07_12685, BAU07_20390, BAU07_21505, BAU07_25375, BAU07_25465.
R-S-Glutathione <=> R-S-Cysteinylglycine. R-S-Glutathione + H2O <=> R-S-Cysteinylglycine + L-Glutamate (R03916, EC 2.3.2.2). Catalysed by gamma-glutamyltranspeptidase / glutathione hydrolase: BAU07_04535, BAU07_05815, BAU07_07550, BAU07_11350, BAU07_12940, BAU07_14375, BAU07_14775, BAU07_25310.
R-S-Cysteinylglycine <=> S-Substituted L-cysteine. R-S-Cysteinylglycine + H2O <=> S-Substituted L-cysteine + Glycine (R04951, EC 3.4.11.1, 3.4.11.2). Catalysed by leucyl aminopeptidase: BAU07_18155; aminopeptidase N: BAU07_09445.
Glutathione disulfide <=> Glutathione. 2 Glutathione + NADP+ <=> Glutathione disulfide + NADPH + H+ (R00115, EC 1.8.1.7). Catalysed by glutathione reductase (NADPH): BAU07_12715.
Glutathione <=> 5-Oxoproline + Cys-Gly. Glutathione <=> Cys-Gly + 5-Oxoproline (R11861, EC 4.3.2.7). Catalysed by glutathione-specific gamma-glutamylcyclotransferase: BAU07_06065, BAU07_21115.
Glutathione disulfide <=> Glutathione. Hydrogen peroxide + 2 Glutathione <=> Glutathione disulfide + 2 H2O (R00274, EC 1.11.1.9). Catalysed by glutathione peroxidase: BAU07_11585.
Glutathione disulfide <=> Glutathione. 2 Glutathione + ROOH <=> Glutathione disulfide + H2O + ROH (R12578, EC 1.11.1.27). Catalysed by glutathione-dependent peroxiredoxin: BAU07_15535; glutaredoxin/glutathione-dependent peroxiredoxin: BAU07_21905.
L-Fuculose 1-phosphate <=> Glycerone phosphate. L-Fuculose 1-phosphate <=> Glycerone phosphate + (S)-Lactaldehyde (R02262, EC 4.1.2.17). Catalysed by L-fuculose-phosphate aldolase: BAU07_03230, BAU07_07350.
Nitroalkane <=> Nitrite. Ethylnitronate + Oxygen + Reduced FMN <=> Acetaldehyde + Nitrite + FMN + H2O (R00025, EC 1.13.12.16). Catalysed by nitronate monooxygenase: BAU07_12025, BAU07_20670.
Peptide <=> L-Proline. Peptide + H2O <=> L-Proline + Peptide (R00135, EC 3.4.11.5). Catalysed by proline iminopeptidase: BAU07_02165.
(R)-Malate <=> Pyruvate. (R)-Malate + NAD+ <=> Pyruvate + CO2 + NADH + H+ (R00215, EC 1.1.1.83). Catalysed by tartrate dehydrogenase/decarboxylase / D-malate dehydrogenase: BAU07_09395, BAU07_14015, BAU07_23995.
(R,R)-Tartaric acid <=> Oxaloacetate. (R,R)-Tartaric acid <=> Oxaloacetate + H2O (R00339, EC 4.2.1.32). Catalysed by L(+)-tartrate dehydratase beta subunit: BAU07_19095.
4-Carboxy-4-hydroxy-2-oxoadipate <=> Oxaloacetate. 4-Carboxy-4-hydroxy-2-oxoadipate <=> Oxaloacetate + Pyruvate (R00350, EC 4.1.3.17). Catalysed by 4-hydroxy-4-methyl-2-oxoglutarate aldolase: BAU07_23555.

The pathway described above: Metabolic pathways - Bordetella flabilis
KEGG pathway bfz01100
